KBase model GCF_000007365.1: Nicotinate and nicotinamide metabolism
Organism: Buchnera aphidicola str. Sg (Schizaphis graminum)
9 reactions and 5 genes.
The model file names no subsystems; reactions are grouped by the subsystem or pathway that their identifiers have in BiGG, VMH, KEGG or MetaCyc, so a group may be only a fragment of its pathway.

1. N-Ribosylnicotinamide:orthophosphate ribosyltransferase (rxn01646_c0), EC 2.4.2.1
   Phosphate + N-Ribosylnicotinamide <=> H+ + Nicotinamide + Ribose 1-phosphate  (cytosol)
   Genes: deoD
   KEGG R02294

2. Nicotinate D-ribonucleoside:orthophosphate ribosyltransferase (rxn01647_c0), EC 2.4.2.1
   Phosphate + Nicotinate D-ribonucleoside <=> H+ + Niacin + Ribose 1-phosphate  (cytosol)
   Genes: deoD
   KEGG R02295

3. Nicotinate D-ribonucleotide:diphosphate phosphoribosyltransferase (rxn01265_c0), EC 2.4.2.11
   PPi + Nicotinate ribonucleotide <=> PRPP + Niacin  (cytosol)
   Genes: pncB
   KEGG R01724

4. Nicotinate-nucleotide:pyrophosphate phosphoribosyltransferase (carboxylating) (rxn02402_c0), EC 2.4.2.19
   H+ + PRPP + Quinolinate => CO2 + PPi + Nicotinate ribonucleotide  (cytosol)
   KEGG R03348

5. ATP:nicotinamide-nucleotide adenylyltransferase (rxn02155_c0), EC 2.7.7.1, 2.7.7.18
   ATP + Nicotinate ribonucleotide <=> PPi + Deamido-NAD  (cytosol)
   Genes: nadD
   KEGG R03005

6. deamido-NAD+:ammonia ligase (AMP-forming) (rxn00138_c0), EC 6.3.1.5, 6.3.5.1
   ATP + NH3 + Deamido-NAD => NAD + PPi + AMP + 2 H+  (cytosol)
   Genes: nadE
   KEGG R00189

7. ATP:NAD+ 2'-phosphotransferase (rxn00077_c0), EC 2.7.1.23
   ATP + NAD <=> NADP + ADP + H+  (cytosol)
   Genes: nadK
   KEGG R00104

8. L-aspartate:oxygen oxidoreductase (rxn00338_c0), EC 1.4.3.16
   O2 + L-Aspartate => H2O2 + H+ + Iminoaspartate  (cytosol)
   KEGG R00481

9. glycerone phosphate:iminosuccinate alkyltransferase (cyclizing) (rxn02988_c0), EC 2.5.1.72
   Glycerone-phosphate + Iminoaspartate => 2 H2O + Phosphate + Quinolinate  (cytosol)
   KEGG R04292

Genes: nadD, deoD, pncB, nadK, nadE